1292.160 (emmamglass/PATHGENN): Fatty Acid Degradation
Organism: Staphylococcus warneri
4 reactions and 8 genes.
The model file names no subsystems; reactions are grouped by the subsystem or pathway that their identifiers have in BiGG, VMH, KEGG or MetaCyc, so a group may be only a fragment of its pathway.
Gene identifiers with a prefix, such as dex:HWD60_13890, appear to be sequence matches in KEGG and can belong to other species.

1. Probable Enoyl-Coa Hydratase/Isomerase (rxn34630_c), EC 4.2.1.-, 4.2.1.17, 4.2.1.55
   Crotonyl-CoA + H2O <-> (S)-3-Hydroxybutyryl-CoA  (cytosol)
   Genes: dex:HWD60_13890

2. primary_alcohol:NAD+ oxidoreductase (rxn05871_c), EC 1.1.1.1, 1.1.1.71
   1-Alcohol + NAD <-> NADH + H+ + RCHO  (cytosol)
   Genes: ene:ENT_01630 or reh:H16_B1699 or std:SPPN_10495

3. Aldehyde:NAD+ oxidoreductase (rxn15053_c), EC 1.2.1.3, 1.2.1.5
   RCHO + H2O + NAD <-> Fatty acid + NADH + 2 H+  (cytosol)
   Genes: swa:A284_04405 or sdo:SD1155_00320 or swa:A284_01890

4. Acetyl-Coa C-Acyltransferase, Putative / 3-Ketoacyl-Coa Thiolase, Putative (rxn31210_c), EC 2.3.1.9
   2 Acetyl-CoA <-> Acetoacetyl-CoA + CoA  (cytosol)
   Genes: sdo:SD1155_04510

Genes: dex:HWD60_13890, swa:A284_04405, sdo:SD1155_00320, swa:A284_01890, ene:ENT_01630, reh:H16_B1699, std:SPPN_10495, sdo:SD1155_04510